Cbuty.tcds.top4.gramPosN.cim8.manual (NoraBeier/cAAMsGEMs_of_SIHUMIx): Folate Metabolism
Organism: an organism or community that the file does not name
9 reactions and 9 genes.
The model file names no subsystems; reactions are grouped by the subsystem or pathway that their identifiers have in BiGG, VMH, KEGG or MetaCyc, so a group may be only a fragment of its pathway.

1. Alkaline phosphatase  Dihydroneopterin (AKP1), EC 3.1.3.1
   2-Amino-4-hydroxy-6-(erythro-1,2,3-trihydroxypropyl)dihydropteridine triphosphate + 3 H2O → Dihydroneopterin + 2 H+ + 3 Phosphate  (cytosol)
   Genes: lcl_CP040626_1_prot_QMW90047_1_657 or lcl_CP040626_1_prot_QMW90817_1_1458

2. Folate reductase (FOLR2), EC 1.5.1.3
   Folate + NADPH + H+ → 7,8-Dihydrofolate + NADP+  (cytosol)
   Genes: lcl_CP040626_1_prot_QMW89542_1_136

3. Formate-tetrahydrofolate ligase (FTHFLi), EC 6.3.4.3
   ATP + Formate + 5,6,7,8-Tetrahydrofolate → 10-Formyltetrahydrofolate + ADP + Phosphate  (cytosol)
   Genes: lcl_CP040626_1_prot_QMW92625_1_3340

4. Methenyltetrahydrofolate cyclohydrolase (MTHFC), EC 1.5.1.15, 3.5.4.9
   H2O + 5,10-Methenyltetrahydrofolate ⇌ 10-Formyltetrahydrofolate + H+  (cytosol)
   Genes: lcl_CP040626_1_prot_QMW90272_1_894 or lcl_CP040626_1_prot_QMW91394_1_2073

5. 2-amino-4-hydroxy-6-hydroxymethyldihydropteridine diphosphokinase (HPPK)
   2 Amino 4 hydroxy 6 hydroxymethyl 7 8 dihydropteridine + ATP → 2 Amino 4 hydroxy 6 hydroxymethyl 7 8 dihydropteridine diphosphate + AMP + H+  (cytosol)
   Genes: lcl_CP040626_1_prot_QMW89691_1_290

6. Dihydropteroate synthase (FOLD3), EC 2.5.1.15
   2 Amino 4 hydroxy 6 hydroxymethyl 7 8 dihydropteridine diphosphate + 4-Aminobenzoate → Dihydropteroate + Diphosphate  (cytosol)

7. Methylenetetrahydrofolate dehydrogenase (NADP) (MTHFD), EC 1.5.1.5
   5,10-Methylenetetrahydrofolate + NADP+ ⇌ 5,10-Methenyltetrahydrofolate + NADPH  (cytosol)
   Genes: lcl_CP040626_1_prot_QMW91394_1_2073

8. Tetrahydrofolate aminomethyltransferase (THFAT), EC 2.1.2.10
   H2O + 5,10-Methenyltetrahydrofolate → 5-Formyltetrahydrofolate + H+  (cytosol)
   Genes: lcl_CP040626_1_prot_QMW91473_1_2153

9. 5 formethyltetrahydrofolate cyclo ligase (FTHFCL), EC 6.3.3.2
   5-Formyltetrahydrofolate + ATP → ADP + 5,10-Methenyltetrahydrofolate + Phosphate  (cytosol)
   Genes: lcl_CP040626_1_prot_QMW92468_1_3182